485.9947 (emmamglass/PATHGENN): Carotenoid biosynthesis
Organism: Neisseria gonorrhoeae
5 reactions and 3 genes.
The model file names no subsystems; reactions are grouped by the subsystem or pathway that their identifiers have in BiGG, VMH, KEGG or MetaCyc, so a group may be only a fragment of its pathway.
Gene identifiers with a prefix, such as azo:azo1883, appear to be sequence matches in KEGG and can belong to other species.

1. Prephytoene-Diphosphate Synthase (rxn27520_c), EC 2.5.1.32, 2.5.1.99
   2 Geranylgeranyl diphosphate -> PPi + H+ + Prephytoene diphosphate  (cytosol)
   Genes: azo:azo1883 or ngo:NGO0830

2. Prephytoene-Diphosphate Synthase (rxn28890_c), EC 2.5.1.32
   Prephytoene diphosphate <-> 15-cis-Phytoene + PPi + H+  (cytosol)
   Genes: azo:azo1883 or ngo:NGO0830

3. 15-cis-phytoene:plastoquinone oxidoreductase (rxn16496_c), EC 1.3.5.5
   15-cis-Phytoene + Plastoquinone <-> (15Z,9'Z)-di-cis-phytofluene + Plastoquinol  (cytosol)
   Genes: sva:SVA_2656

4. 15,9'-dicis-phytofluene:plastoquinone oxidoreductase (rxn16497_c), EC 1.3.5.5
   Plastoquinone + (15Z,9'Z)-di-cis-phytofluene <-> Plastoquinol + (6E,10Z,12E,14E,16Z,18E,20E,22Z,26E)-2,6,10,14,19,23,27,31-octamethyldotriaconta-2,6,10,12,14,16,18,20,22,26,30-undecaene  (cytosol)
   Genes: sva:SVA_2656

5. PSase (rxn28382_c), EC 2.5.1.32
   Prephytoene diphosphate <-> Phytoene + PPi + H+  (cytosol)
   Genes: azo:azo1883 or ngo:NGO0830